Exchange and demand reactions in an organism or community that the file does not name
Subsystem of SRR9222464.asm1 (Gibbons-Lab/2021_microbiome_course_data), a genome-scale metabolic model of an organism or community that the file does not name. It holds 234 reactions.

Boundary reactions, cytosol, leaves the system: (2R,4S)-2-methyl-2,3,3,4-tetrahydroxytetrahydrofuran.
Boundary reactions, extracellular space, both ways: (R)-Propane-1,2-diol; 1,5-Diaminopentane; 2,5-diketo-D-gluconate; 2 Hydroxymethyl phenol; N 2 methyl 3 5 dinitrophenyl 4 methyl 3 5 dinitroaniline; 2 methylpropanoic acid; 2-Phosphoglycolate; N N bis 3 5 dinitrotolyl amine; 3 Hydroxy 4 acetylthiobutanoic acid; 3 methylbutanoic acid; 3-Oxoadipate; 4-Aminobutanoate; 4-Aminobenzoate; 4-Hydroxy-benzyl alcohol; Trans 4 Hydroxy L proline; 4 Oxopentanoate; 5-Dehydro-D-gluconate; 5'-deoxyribose; L-alanine-L-glutamate; 3 Hydroxy 6acetylthiohexanoic acid; 3 hydroxynonanoic acid; L Arabinitol; Acetaldehyde; N-Acetyl-D-glucosamine; N-Acetyl-D-mannosamine; N-Acetylneuraminate; R Acetoin; Adenine; Ala L asp L; Ala L glu L; D-Alanine; L-Alanine; D-Alanyl-D-alanine; N-Acetyl-D-glucosamine(anhydrous)N-Acetylmuramic acid; L-Arabinose; Arbutin; L-Arginine; L-Ascorbate; L-Asparagine; L-Aspartate; Biotin; Calcium; Cellobiose; Cys Gly; Choline; Choline sulfate; N,N'-diacetylchitobiose; Citrate; Chloride; Carboxymycobactin T (R=8 carbon, final carbon is carboxyl group); CO2; Coenzyme A; Co2+; L-Carnitine; Crotonobetaine; Copper; Hydrogen cyanide; L-Cysteine; 2,3-dihydroxybenzoate; Diacetylchitobiose; Deoxyribose; Enterochelin; Formaldehyde; Iron(III) chelated carboxymycobactin T (R=8 carbon, final carbon is carboxyl group); Fe2+; Iron (Fe3+); Fe(III)dicitrate; Ferrypyoverdine P putida KT2440 specific; Fe-enterobactin; Folate; N-Formimidoyl-L-glutamate; D-Fructose; Fructoselysine; Sn-Glycero-3-phosphocholine; Sn-Glycero-3-phosphoethanolamine; Sn-Glycero-3-phospho-1-inositol; Glycerophosphoserine; Beta D-Galactose; D-Galactose; D-Galactarate; D Galactarate; Galactomannan(n=4 repeat units mannose, alpha-1,4 man); Galactomannan(n=6 repeat units mannose, alpha-1,4 man); Galactitol; D-Galacturonate; D-Glucosamine; Glycolaldehyde; D-Glucose; Alpha D-glucose; Glucomannan (n=4 repeat units, glc beta-1,4 man); Glucomannan (n=6 repeat units, glc beta-1,4 man); D Gluconate; D-Gluconate; D-Glucuronate; L-Glutamine; L-Glutamate; Beta-1,3/1,4-glucan (Barley, n=4, Glc beta1->3,4 Glc); Beta-1,3/1,4-glucan (Barley, n=6, Glc beta1->3,4 Glc); Gly asn L; Gly asp L; Glycine; Gly glu L; Gly pro L C7H12N2O3; Glycine betaine; Glycerol 3-phosphate; Glycolate; Reduced glutathione; Guanine; H2O; Hydrogen sulfide; H+; Hydroxylamine; Bicarbonate; L-Histidine; Hydroquinone; Hexanoate (n-C6:0); Hypoxanthine; Isobutanol; L-Idonate; L-Isoleucine; Indole; Myo-Inositol; Iron bound extracellular staphyloferrin A; Iron bound extracellular staphyloferrin B; Potassium; Lactose; L-Leucine; Laminaribiose; Linoleic acid (all cis C18:2) n-6; L-Lysine; L-Lyxose; M-Xylene; Alpha Methyl D glucoside; D-Malate; L-Malate; Maltose; Maltoheptaose; Maltohexaose; Maltotriose; Maltotetraose; D-Mannose; 2(alpha-D-Mannosyl)-D-glycerate; Mannotetraose; Beta Methylglucoside; Melibiose; Methanol; Met L ala L C8H16N2O3S; D-Methionine; L-Methionine; 1-O-methyl-Beta-D-glucuronate.
Boundary reactions, extracellular space, both ways: L methionine R oxide; L Methionine S oxide; L-methionine-R-sulfoxide; L-Methionine Sulfoxide; Magnesium; Manganese; D-Mannitol 1-phosphate; D-Mannitol; Molybdate; Nitrogen; Nicotinate; Nicotinamide; Ammonium; Nitrite; Nitrate; Nitric oxide; O2; D-Ornithine; Ornithine; P-methyltoluene; Phenylacetaldehyde; Phenylethyl alcohol; Phenethylamine; L-Phenylalanine; Protoheme; Phosphate; (R)-Pantothenate; Propionate (n-C3:0); Propanoyl phosphate; Diphosphate; L-Proline; Proline-histidine-glutamine tripeptide; Putrescine; Petroselaidic acid; Pyoverdine P putida specific; Raffinose; D-Ribose; Riboflavin C17H20N4O6; L-Rhamnose; Sulfur; Salmochelin-S4; Salmochelin-S4-Fe-III; Salicin; D-Sorbitol; Selenate; D-Serine; L-Serine; Serine-glutamine-glycine tripeptide; Selenite; Sulfate; Spermidine; Staphyloferrin A; Staphyloferrin B; Succinate; Sucrose; D-Tagatose; L-tartrate; Taurine; Thiocyanate; Tetrathionate; Tagatose; Thiamin; L-Threonine; Thymine; 2 4 6 Trinitrotoluene; Toluene; Trehalose; L-Tryptophan; Thiosulfate; L-Tyrosine; Undecaprenyl diphosphate; Undecaprenyl phosphate; Uracil; Urate; Urea; D Valine; L-Valine; Xanthine; Xylotriose; D-Xylose; Xylan (4 backbone units, 1 glcur side chain); Xylobiose; Zinc.